Bacterial secretion system - Selenomonas sp. oral taxon 478
KEGG pathway sele03070
Organism: Selenomonas sp. oral taxon 478 (Prokaryotes > Bacteria > other Bacillota > Selenomonas)
Projected from a reference pathway through KEGG orthologs, so not all of it need apply to this organism.
Class: Environmental Information Processing > Membrane transport

Genes
- ADJ74_02240: transporter [K12340]
- ADJ74_08525: transporter [K12340]
- ADJ74_01635: general secretion pathway protein GspG [K02456]
- ADJ74_10255: preprotein translocase subunit SecD [K03072]
- ADJ74_10250: preprotein translocase subunit SecF [K03074]
- ADJ74_07340: preprotein translocase subunit SecE [K03073]
- ADJ74_01250: preprotein translocase subunit SecG [K03075]
- ADJ74_02285: preprotein translocase subunit SecY [K03076]
- ADJ74_10265: preprotein translocase subunit YajC [K03210]
- ADJ74_04205: membrane protein [K03217]
- secA (ADJ74_04630): preprotein translocase subunit SecA [K03070; EC 7.4.2.8]
- ADJ74_10040: cell division protein FtsY [K03110]
- ADJ74_08375: signal recognition particle [K03106; EC 3.6.5.4]
- ADJ74_02570: preprotein translocase subunit TatA [K03116]
- ADJ74_02575: primosome subunit DnaD [K03116]
- ADJ74_02565: preprotein translocase subunit TatC [K03118]
- ADJ74_00920: pilus assembly protein [K02652]
